Iron uptake and metabolism in an organism or community that the file does not name
Subsystem of JX_bin_13_pep (JianfengLiu1/Biohydrogen_GEMs_iMeta), a genome-scale metabolic model of an organism or community that the file does not name. It holds 3 reactions.
The model file names no subsystems; reactions are grouped by the subsystem or pathway that their identifiers have in BiGG, VMH, KEGG or MetaCyc, so a group may be only a fragment of its pathway.

1. Carboxymycobactin secretion  to periplasm (CMCBTFtpp)
   Carboxymycobactin T (R=8 carbon, final carbon is carboxyl group) [cytosol] + H+ [periplasm] => Carboxymycobactin T (R=8 carbon, final carbon is carboxyl group) [periplasm] + H+ [cytosol]

2. Carboxymycobactin secretion  to extracellular (CMCBTFtex)
   Carboxymycobactin T (R=8 carbon, final carbon is carboxyl group) [periplasm] + H+ [periplasm] => Carboxymycobactin T (R=8 carbon, final carbon is carboxyl group) [extracellular space] + H+ [cytosol]

3. Ferripyoverdine complex formation  P putida KT2440 specific (FE3PYOVDL2)
   Iron (Fe3+) + Pyoverdine P putida specific <=> Ferrypyoverdine P putida KT2440 specific  (extracellular space)
   Genes: none (spontaneous)